Fatty acid biosynthesis in Gardnerella greenwoodii 101
Subsystem of 904144.3 (emmamglass/bacterialvaginosis_interactions), a genome-scale metabolic model of Gardnerella greenwoodii 101. It holds 33 reactions and 5 genes.
The model file names no subsystems; reactions are grouped by the subsystem or pathway that their identifiers have in BiGG, VMH, KEGG or MetaCyc, so a group may be only a fragment of its pathway.
Gene identifiers with a prefix, such as gva:HMPREF0424_0812, appear to be sequence matches in KEGG and can belong to other species.

- Palmitate + ATP + CoA → AMP + Palmitoyl-CoA + PPi + H+ in the cytosol. Acyl-Coenzyme A Ligase (EC 6.2.1.3), encoded by gva:HMPREF0424_0812 or gva:HMPREF0424_0949 or gva:HMPREF0424_0860.
- D-3-Hydroxydodecanoyl-[acp] + NADP ⇌ 3-oxododecanoyl-acp + NADPH in the cytosol. 3-Oxo-Dodecanoyl-[Acyl-Carrier Protein] Reductase (EC 1.1.1.100, 2.3.1.85, 2.3.1.86), encoded by gva:HMPREF0424_1197.
- Decanoyl-ACP + Malonyl-acyl-carrierprotein- ⇌ CO2 + 3-oxododecanoyl-acp + ACP in the cytosol. 3-oxo-dodecanoyl-[acyl-carrier protein] synthase (EC 2.3.1.179, 2.3.1.180, 2.3.1.41), encoded by gva:HMPREF0424_1197.
- Myristoyl-ACP + Malonyl-acyl-carrierprotein- ⇌ 3-oxohexadecanoyl-acp + ACP + CO2 in the cytosol. 3-oxoacyl-[acyl-carrier-protein] synthase (EC 2.3.1.179, 2.3.1.180, 2.3.1.41), encoded by gva:HMPREF0424_1197.
- R-3-hydroxypalmitoyl-acyl-carrierprotein- + NADP + 2 H+ ⇌ NADPH + 3-oxohexadecanoyl-acp in the cytosol. (3R)-3-Hydroxypalmitoyl-[acyl-carrier-protein]:NADP+ oxidoreductase (EC 1.1.1.100, 2.3.1.85, 2.3.1.86), encoded by gva:HMPREF0424_1197.
- Acetyl-ACP + Malonyl-acyl-carrierprotein- ⇌ Acetoacetyl-ACP + CO2 + ACP in the cytosol. Acetoacetyl-[Acyl-Carrier Protein] Synthase (EC 2.3.1.179, 2.3.1.180, 2.3.1.41), encoded by gva:HMPREF0424_1197.
- (R)-3-Hydroxybutanoyl-[acyl-carrier protein] + NADP ⇌ NADPH + Acetoacetyl-ACP in the cytosol. (3R)-3-Hydroxybutanoyl-[acyl-carrier protein]:NADP+ oxidoreductase (EC 1.1.1.100, 2.3.1.85, 2.3.1.86), encoded by gva:HMPREF0424_1197.
- hexadecanoyl-acp + H+ + Malonyl-acyl-carrierprotein- ⇌ 3-Oxostearoyl-[acp] + CO2 + ACP in the cytosol. 3-Oxoacyl-[Acyl-Carrier-Protein] Synthase Homolog (EC 2.3.1.-, 2.3.1.179, 2.3.1.41), encoded by gva:HMPREF0424_1197.
- Dodecanoyl-ACP + Malonyl-acyl-carrierprotein- ⇌ CO2 + 3-oxotetradecanoyl-acp + ACP in the cytosol. Beta-Ketoacyl-Acp Synthetase (EC 2.3.1.179, 2.3.1.180, 2.3.1.41), encoded by gva:HMPREF0424_1197.
- HMA + NADP ⇌ 3-oxotetradecanoyl-acp + NADPH in the cytosol. 3-Oxo-Meristoyl-[Acyl-Carrier Protein] Reductase (EC 1.1.1.100, 2.3.1.85, 2.3.1.86), encoded by gva:HMPREF0424_1197.
- Malonyl-CoA + H+ + ACP ⇌ CoA + Malonyl-acyl-carrierprotein- in the cytosol. FabD (EC 2.3.1.39, 2.3.1.85, 2.3.1.86), encoded by gva:HMPREF0424_1197.
- Octanoyl-ACP + Malonyl-acyl-carrierprotein- ⇌ 3-oxodecanoyl-acp + CO2 + ACP in the cytosol. 3-oxo-decanoyl-[acyl-carrier protein] synthase (EC 2.3.1.179, 2.3.1.180, 2.3.1.41), encoded by gva:HMPREF0424_1197.
- (R)-3-Hydroxydecanoyl-[acyl-carrier protein] + NADP ⇌ NADPH + H+ + 3-oxodecanoyl-acp in the cytosol. (3R)-3-Hydroxydecanoyl-[acyl-carrier-protein]:NADP+ oxidoreductase (EC 1.1.1.100, 2.3.1.85, 2.3.1.86), encoded by gva:HMPREF0424_1197.
- Acetyl-CoA + ACP ⇌ CoA + Acetyl-ACP in the cytosol. 3-oxoacyl-[acyl-carrier-protein] synthase III, beta-ketoacyl-ACP synthase III / 3-ketoacyl-acyl carrier protein synthase III (KAS III) (EC 2.3.1.179, 2.3.1.180, 2.3.1.38), encoded by gva:HMPREF0424_1197.
- Butyryl-ACP + Malonyl-acyl-carrierprotein- ⇌ 3-Oxohexanoyl-[acp] + CO2 + ACP in the cytosol. 3-oxo-hexanoyl-[acyl-carrier protein] synthase (EC 2.3.1.179, 2.3.1.180, 2.3.1.41), encoded by gva:HMPREF0424_1197.
- NADP + D-3-Hydroxyhexanoyl-[acp] ⇌ NADPH + 3-Oxohexanoyl-[acp] in the cytosol. 3-Hydroxyhexanoyl-[Acyl-Carrier Protein] Reductase (EC 1.1.1.100, 2.3.1.85, 2.3.1.86), encoded by gva:HMPREF0424_1197.
- H+ + Hexanoyl-ACP + Malonyl-acyl-carrierprotein- ⇌ CO2 + 3-oxooctanoyl-acp + ACP in the cytosol. 3-oxo-octanoyl-[acyl-carrier protein] synthase (EC 2.3.1.179, 2.3.1.180, 2.3.1.41), encoded by gva:HMPREF0424_1197.
- (R)-3-Hydroxyoctanoyl-[acyl-carrier protein] + NADP ⇌ 3-oxooctanoyl-acp + NADPH + H+ in the cytosol. (3R)-3-Hydroxyoctanoyl-[acyl-carrier-protein]:NADP+ oxidoreductase (EC 1.1.1.100, 2.3.1.85, 2.3.1.86), encoded by gva:HMPREF0424_1197.
- Dodecanoyl-ACP + NAD ⇌ (2E)-Dodecenoyl-[acp] + NADH + 2 H+ in the cytosol. Trans Dodec-2-Enoyl-[Acp] Reductase (EC 1.3.1.9, 2.3.1.86), encoded by gva:HMPREF0424_1197.
- D-3-Hydroxydodecanoyl-[acp] ⇌ H2O + (2E)-Dodecenoyl-[acp] in the cytosol. Fatty-Acid Synthase (EC 2.3.1.85, 2.3.1.86, 4.2.1.58), encoded by gva:HMPREF0424_1197.
- Decanoyl-ACP + NAD ⇌ (2E)-Decenoyl-[acp] + NADH + 2 H+ in the cytosol. 2enoyl-acp reductase (c10:0) (EC 1.3.1.9, 2.3.1.86), encoded by gva:HMPREF0424_1197.
- (R)-3-Hydroxydecanoyl-[acyl-carrier protein] ⇌ H2O + H+ + (2E)-Decenoyl-[acp] in the cytosol. Fatty-Acid Synthase (EC 2.3.1.85, 2.3.1.86, 4.2.1.58), encoded by gva:HMPREF0424_1197.
- (R)-3-Hydroxyoctanoyl-[acyl-carrier protein] ⇌ (2E)-Octenoyl-[acp] + H2O in the cytosol. Fatty-Acid Synthase (EC 2.3.1.85, 2.3.1.86, 4.2.1.58), encoded by gva:HMPREF0424_1197.
- Octanoyl-ACP + NAD ⇌ NADH + H+ + (2E)-Octenoyl-[acp] in the cytosol. Trans Oct-2-Enoyl-[Acp] Reductase (EC 1.3.1.9, 2.3.1.86), encoded by gva:HMPREF0424_1197.
- HMA ⇌ (2E)-Tetradecenoyl-[acp] + H2O in the cytosol. Fatty-Acid Synthase (EC 2.3.1.85, 2.3.1.86, 4.2.1.59), encoded by gva:HMPREF0424_1197.
- NAD + Myristoyl-ACP ⇌ NADH + 2 H+ + (2E)-Tetradecenoyl-[acp] in the cytosol. C-acyltransferase(decarboxylating, oxoacyl- and enoyl-reducing) (EC 1.3.1.9, 2.3.1.86), encoded by gva:HMPREF0424_1197.
- NAD + hexadecanoyl-acp ⇌ (2E)-Hexadecenoyl-[acp] + NADH + H+ in the cytosol. 2enoyl-acp reductase (c16:0) (EC 1.3.1.9, 2.3.1.86), encoded by gva:HMPREF0424_1197.
- 2 H+ + R-3-hydroxypalmitoyl-acyl-carrierprotein- ⇌ H2O + (2E)-Hexadecenoyl-[acp] in the cytosol. Fatty-Acid Synthase (EC 2.3.1.85, 2.3.1.86, 4.2.1.61), encoded by gva:HMPREF0424_1197.
- Hexanoyl-ACP + NAD ⇌ (2E)-Hexenoyl-[acp] + NADH + H+ in the cytosol. Trans Hex-2-Enoyl-[Acp]-Reductase (EC 1.3.1.9, 2.3.1.86), encoded by gva:HMPREF0424_1197.
- D-3-Hydroxyhexanoyl-[acp] ⇌ H2O + (2E)-Hexenoyl-[acp] in the cytosol. Fatty-Acid Synthase (EC 2.3.1.85, 2.3.1.86, 4.2.1.58), encoded by gva:HMPREF0424_1197.
- Butyryl-ACP + NAD ⇌ But-2-enoyl-[acyl-carrier protein] + NADH + 2 H+ in the cytosol. 2enoyl-acp reductase (c4:0) (EC 1.3.1.9, 2.3.1.86), encoded by gva:HMPREF0424_1197.
- (R)-3-Hydroxybutanoyl-[acyl-carrier protein] ⇌ H2O + But-2-enoyl-[acyl-carrier protein] in the cytosol. Crotonoyl-[Acyl-Carrier-Protein] Hydratase (EC 4.2.1.58), encoded by gva:HMPREF0424_1197.
- ATP + Acetyl-CoA + H2CO3 → ADP + Phosphate + H+ + Malonyl-CoA in the cytosol. ACCOACr (EC 6.4.1.2), encoded by gva:HMPREF0424_1199.

Genes: gva:HMPREF0424_0812, gva:HMPREF0424_0949, gva:HMPREF0424_0860, gva:HMPREF0424_1197, gva:HMPREF0424_1199